A KEGG organism pathway
Organism: Mycoplasmoides gallisepticum NC96_1596-4-2P (Prokaryotes > Bacteria > Mycoplasmatota > Mycoplasmoides)
Projected from a reference pathway through KEGG orthologs, so not all of it need apply to this organism.
Only part of this genome's gene assignments is listed here.

## Reactions
  D-Glucuronolactone <=> D-Glucarate. D-Glucuronolactone + NAD+ + 2 H2O <=> D-Glucarate + NADH + H+ (R02957, EC 1.2.1.3). Catalysed by aldehyde dehydrogenase (NAD+): HFMG96NCA_5464.
  2,5-Dioxopentanoate <=> 2-Oxoglutarate. 2,5-Dioxopentanoate + NADP+ + H2O <=> 2-Oxoglutarate + NADPH + H+ (R00264, EC 1.2.1.3). Catalysed by aldehyde dehydrogenase (NAD+): HFMG96NCA_5464.

The pathway described above: Ascorbate and aldarate metabolism - Mycoplasmoides gallisepticum NC96_1596-4-2P
KEGG pathway mgnc00053
Class: Metabolism > Carbohydrate metabolism
